One subsystem of Holdemania_filiformis_VPI_J1_31B_1_DSM_12042 (TobyL98/RP2_gutFBA), a genome-scale metabolic model of Holdemania filiformis: 7 reactions and 2 genes.

1. methylmalonate-semialdehyde dehydrogenase, EC 1.2.1.27
   NAD+ + CoA + 2-methyl-3-oxopropanoate => CO2 + NADH + Propanoyl-CoA  (cytosol)
   Genes: 545696.5.peg.3240

2. methylmalonate-semialdehyde dehydrogenase (malonic semialdehyde), EC 1.2.1, 1.2.1.18, 1.2.1.27
   NAD+ + CoA + 3-oxopropanoate => CO2 + NADH + Acetyl-CoA  (cytosol)
   Genes: 545696.5.peg.3240

3. 2-Oxo-4-methyl-3-carboxypentanoate decarboxylation, EC 1.1.1.85
   H+ + 3-Carboxy-4-methyl-2-oxopentanoate => CO2 + 4-methyl-2-oxopentanoate  (cytosol)

4. (S)-2-Aceto-2-hydroxybutanoate pyruvate-lyase (carboxylating)
   Hydroxy ethyl Thiamin diphosphate + 2-Oxobutanoate <=> Thiamine diphosphate + (S)-2-Aceto-2-hydroxybutanoate  (cytosol)
   Genes: 545696.5.peg.2293

5. pyruvatethiamin diphosphate acetaldehydetransferase
   H+ + pyruvate + Thiamine diphosphate => CO2 + Hydroxy ethyl Thiamin diphosphate  (cytosol)
   Genes: 545696.5.peg.2293

6. 2-Acetolactate pyruvate-lyase (carboxylating), EC 2.2.1.6
   Thiamine diphosphate + (S)-2-Acetolactate <=> pyruvate + Hydroxy ethyl Thiamin diphosphate  (cytosol)
   Genes: 545696.5.peg.2293

7. Lipoamide synthase
   Thiamine diphosphate + S-Acetyldihydrolipoamide => Hydroxy ethyl Thiamin diphosphate + lipoamide  (cytosol)

Genes: 545696.5.peg.2293, 545696.5.peg.3240

Subsystem: Valine, leucine, and isoleucine metabolism